test_dfba_model (Halo-GEM): Glycine and Serine Metabolism
Organism: an organism that the file does not name
25 reactions and 13 genes.

- NAD+ + L-Threonine => pmet_THREODEHYD-RXN in the cytosol. L-threonine dehydrogenase (arm), no gene assigned.
- pmet_THREODEHYD-RXN + 0.000638959 prot_TD01GL000945 => L-2-Amino-3-oxobutanoate + NADH + H+ in the cytosol. L-threonine dehydrogenase (No1) (EC 1.1.1.103), encoded by TD01GL000945.
- pmet_THREODEHYD-RXN + 1.4532e-06 prot_TD01GL003461 => L-2-Amino-3-oxobutanoate + NADH + H+ in the cytosol. L-threonine dehydrogenase (No2) (EC 1.1.1.103), encoded by TD01GL003461.
- ATP + (R)-Glycerate => pmet_GKI-RXN in the cytosol. Glycerate kinase (arm), no gene assigned.
- pmet_GKI-RXN + 5.0603e-06 prot_TD01GL003158 => D-Glycerate 2-phosphate + ADP + H+ in the cytosol. Glycerate kinase (No1) (EC 2.7.1.165, 2.7.1.31), encoded by TD01GL003158.
- pmet_GKI-RXN + 1.6733e-07 prot_TD01GL001378 => D-Glycerate 2-phosphate + ADP + H+ in the cytosol. Glycerate kinase (No2) (EC 2.7.1.165, 2.7.1.31), encoded by TD01GL001378.
- 3-Phospho-D-glycerate + NAD+ + 2.67644e-05 prot_TD01GL003628 => 3-Phosphohydroxypyruvate + NADH + H+ in the cytosol. Phosphoglycerate dehydrogenase (No1) (EC 1.1.1.95), encoded by TD01GL003628.
- 3-Phosphohydroxypyruvate + L-Glutamate + 27.7778 prot_TD01GL002006 => 2-Oxoglutarate + O-Phospho-L-serine in the cytosol. Phosphoserine transaminase (No1) (EC 2.6.1.52), encoded by TD01GL002006.
- 2-Oxoglutarate + NADH + H+ => NAD+ + (R)-2-Hydroxyglutarate in the cytosol. (R)-alpha-hydroxyglutarate dehydrogenase (reversible), encoded by TD01GL003628.
- NAD+ + (R)-2-Hydroxyglutarate => 2-Oxoglutarate + NADH + H+ in the cytosol. (R)-alpha-hydroxyglutarate dehydrogenase, encoded by TD01GL003628.
- 2-Oxoglutarate + NADH + H+ + 3.16256e-05 prot_TD01GL003628 => (S)-2-Hydroxyglutarate + NAD+ in the cytosol. (S)-alpha-hydroxyglutarate dehydrogenase (reversible) (No1) (EC 1.1.1.399), encoded by TD01GL003628.
- (S)-2-Hydroxyglutarate + NAD+ + 0.000978054 prot_TD01GL003628 => 2-Oxoglutarate + NADH + H+ in the cytosol. (S)-alpha-hydroxyglutarate dehydrogenase (No1) (EC 1.1.1.399), encoded by TD01GL003628.
- (S)-2-Hydroxyglutarate + O2 => 2-Oxoglutarate + Hydrogen peroxide in the cytosol. S-2-hydroxyglutarate oxidase, encoded by TD01GL002178.
- O-Phospho-L-serine + H2O + 0.119809 prot_TD01GL002399 => Phosphate + L-Serine in the cytosol. Phosphoserine phosphatase (L-serine) (No1) (EC 3.1.3.3), encoded by TD01GL002399.
- L-Serine + 5,6,7,8-Tetrahydrofolate + 4.46157e-06 prot_TD01GL002593 => H2O + Glycine + 5,10-Methylenetetrahydrofolate in the cytosol. Glycine hydroxymethyltransferase, reversible (No1) (EC 2.1.2.1), encoded by TD01GL002593.
- H2O + Glycine + 5,10-Methylenetetrahydrofolate + 0.00801496 prot_TD01GL002593 => L-Serine + 5,6,7,8-Tetrahydrofolate in the cytosol. Glycine hydroxymethyltransferase, reversible (reversible) (No1) (EC 2.1.2.1), encoded by TD01GL002593.
- L-Serine => pmet_4.3.1.17-RXN in the cytosol. L-serine deaminase (arm), no gene assigned.
- pmet_4.3.1.17-RXN + 5.64368e-05 prot_TD01GL000429 => Ammonium + Pyruvate in the cytosol. L-serine deaminase (No1) (EC 4.3.1.15, 4.3.1.17, 4.3.1.19), encoded by TD01GL000429.
- pmet_4.3.1.17-RXN + 2.01123e-07 prot_TD01GL002900 => Ammonium + Pyruvate in the cytosol. L-serine deaminase (No2) (EC 4.3.1.15, 4.3.1.17, 4.3.1.19), encoded by TD01GL002900.
- NADP+ + L-Serine + 5.6483e-07 prot_TD01GL000893 => 2-Aminomalonate semialdehyde + NADPH + H+ in the cytosol. L-serine dehydrogenase (No1) (EC 1.1.1.276), encoded by TD01GL000893.
- 2-Aminomalonate semialdehyde + NADPH + H+ => D-Serine + NADP+ in the cytosol. D-serine dehydrogenase (reversible), encoded by TD01GL000893.
- D-Serine + NADP+ => 2-Aminomalonate semialdehyde + NADPH + H+ in the cytosol. D-serine dehydrogenase, encoded by TD01GL000893.
- 2-Aminomalonate semialdehyde + NADPH + H+ + 1.05863e-06 prot_TD01GL000893 => NADP+ + L-Serine in the cytosol. L-serine dehydrogenase (reversible) (No1) (EC 1.1.1.276), encoded by TD01GL000893.
- Glycolaldehyde + Glycine => 4-Hydroxy-L-threonine in the cytosol. 4-hydroxy-L-threonine aldolase (reversible), encoded by TD01GL000854.
- 4-Hydroxy-L-threonine => Glycolaldehyde + Glycine in the cytosol. 4-hydroxy-L-threonine aldolase, encoded by TD01GL000854.